Model Exported from COBRA Toolbox (emilpaulitz/PCM): MetaCyc:sucrose degradation III (sucrose invertase)
Organism: an organism or community that the file does not name
4 reactions and 2 genes.

1. alpha-D-Glucose 6-phosphate ketol-isomerase (R02740), EC 5.3.1.9
   alpha-D-Glucose 6-phosphate → D-Fructose 6-phosphate  (chloroplast)
   Genes: ATZin9_4G32030

2. alpha-D-Glucose 6-phosphate ketol-isomerase (reversible) (R02740_REV), EC 5.3.1.9
   D-Fructose 6-phosphate → alpha-D-Glucose 6-phosphate  (chloroplast)
   Genes: ATZin9_4G32030

3. ATP:D-fructose 6-phosphotransferase (reversible) (R03920_REV)
   Adenosine 5-diphosphate + D-Fructose 6-phosphate → Adenosine 5-triphosphate + H+, proton + beta-D-Fructose  (chloroplast)
   Genes: ATZin9_1G58760

4. ATP:D-fructose 6-phosphotransferase (R03920)
   Adenosine 5-triphosphate + H+, proton + beta-D-Fructose → Adenosine 5-diphosphate + D-Fructose 6-phosphate  (chloroplast)
   Genes: ATZin9_1G58760